SRR9220047.asm1 (Gibbons-Lab/2021_microbiome_course_data): Alternate Carbon Metabolism
Organism: an organism or community that the file does not name
109 reactions and 97 genes.
The model file names no subsystems; reactions are grouped by the subsystem or pathway that their identifiers have in BiGG, VMH, KEGG or MetaCyc, so a group may be only a fragment of its pathway.

reaction | equation | compartment | EC | gene rule | PMID
12PPDt: S-Propane-1,2-diol facilitated transport | (S)-Propane-1,2-diol [extracellular space] <-> (S)-Propane-1,2-diol [cytosol] | several | - | k141_116_82 or k141_176_4 | -
2DGLCNRx: 2-dehydro-D-gluconate reductase (NADH) | 2-Dehydro-D-gluconate + H+ + NADH -> D-Gluconate + NAD+ | cytosol | - | k141_2_8 | -
5DKGR: 5-keto-D-gluconate 5-reductase | D-Gluconate + NAD+ <-> 5-Dehydro-D-gluconate + H+ + NADH | cytosol | - | k141_55_18 | -
5DGLCNR: 5-dehydro-D-gluconate reductase | 5-Dehydro-D-gluconate + H+ + NADPH -> D-Gluconate + NADP+ | cytosol | 1.1.1.69 | k141_33_28 or k141_55_18 | -
GNK: Gluconokinase | ATP + D-Gluconate -> 6-Phospho-D-gluconate + ADP + H+ | cytosol | 2.7.1.12 | k141_192_30 | -
IDOND: L-idonate 5-dehydrogenase | 5-Dehydro-D-gluconate + H+ + NADH <-> L-Idonate + NAD+ | cytosol | 1.1.1.264, 1.1.1.366 | - | -
2DGLCNRy: 2-dehydro-D-gluconate reductase (NADPH) | 2-Dehydro-D-gluconate + H+ + NADPH -> D-Gluconate + NADP+ | cytosol | 1.1.1.215 | k141_2_8 | -
AAMYLpp: Alpha-amylase (periplasm) | 1,4-alpha-D-glucan -> Maltohexaose | periplasm | - | k141_172_46 | -
AB6PGH: Arbutin 6-phosphate glucohydrolase | Arbutin 6-phosphate + H2O -> D-Glucose 6-phosphate + Hydroquinone | cytosol | 3.2.1.86 | k141_22_15 or k141_49_56 or k141_49_57 or (k141_49_56 and k141_49_57) | -
PGMT: Phosphoglucomutase | D-Glucose 1-phosphate <-> D-Glucose 6-phosphate | cytosol | 5.4.2.2, 5.4.2.5, 5.4.2.8 | k141_103_7 or k141_196_4 or k141_49_60 or k141_78_30 or k141_7_38 | -
ACM6PH: N-acetylmuramate 6-phosphate hydrolase | N-acetylmuramate 6-phosphate + H2O -> N-Acetyl-D-glucosamine 6-phosphate + D-Lactate | cytosol | 4.2.1.126 | k141_22_54 | -
AGDC: N-acetylglucosamine-6-phosphate deacetylase | N-Acetyl-D-glucosamine 6-phosphate + H2O -> Acetate + D-Glucosamine 6-phosphate | cytosol | 3.5.1.25 | k141_137_3 | -
G6PDA: Glucosamine-6-phosphate deaminase | D-Glucosamine 6-phosphate + H2O -> D-Fructose 6-phosphate + Ammonium | cytosol | 3.5.99.6 | k141_116_66 | -
F6PP: D-fructose 6-phosphate phosphatase | D-Fructose 6-phosphate + H2O -> D-Fructose + Phosphate | cytosol | - | k141_116_78 or k141_149_25 or k141_168_47 | -
HEX7: Hexokinase (D-fructose:ATP) | ATP + D-Fructose -> ADP + D-Fructose 6-phosphate + H+ | cytosol | 2.7.1.1, 2.7.1.4 | k141_128_32 or k141_16_8 or k141_49_6 | -
MAN6PI: Mannose-6-phosphate isomerase | D-Mannose 6-phosphate <-> D-Fructose 6-phosphate | cytosol | 5.3.1.8 | k141_128_31 | -
SBTPD: Sorbitol-6-phosphate dehydrogenase | NAD+ + D-Sorbitol 6-phosphate <-> D-Fructose 6-phosphate + H+ + NADH | cytosol | 1.1.1.140 | k141_33_28 | -
AMANAPEr: N-acetylmannosamine 6-phosphate epimerase | N-Acetyl-D-mannosamine 6-phosphate <-> N-Acetyl-D-glucosamine 6-phosphate | cytosol | 5.1.3.9 | k141_13_20 or k141_22_6 | -
ADNUC: Adenosine hydrolase | Adenosine + H2O -> Adenine + D-Ribose | cytosol | 3.2.2.1, 3.2.2.7, 3.2.2.8 | k141_20_15 | -
RBK: Ribokinase | ATP + D-Ribose -> ADP + H+ + Alpha-D-Ribose 5-phosphate | cytosol | 2.7.1.15 | k141_128_32 | -
PPM: Phosphopentomutase | Alpha-D-Ribose 1-phosphate <-> Alpha-D-Ribose 5-phosphate | cytosol | 5.4.2.2, 5.4.2.7 | k141_196_4 or k141_49_60 or k141_78_30 or k141_8_18 | -
R5PP: Ribose 5-phosphate phosphatase | H2O + Alpha-D-Ribose 5-phosphate -> Phosphate + D-Ribose | cytosol | - | k141_116_78 or k141_149_25 | -
ALCD4: Alcohol dehydrogenase (butanol) | Butanol + NAD+ <-> Butanal + H+ + NADH | cytosol | 1.1.1.- | k141_55_11 | -
ALDD4: Aldehyde dehydrogenase (butanal, NAD) | Butanal + H2O + NAD+ -> Butyrate (n-C4:0) + 2 H+ + NADH | cytosol | - | k141_43_18 | -
ALDD19xr: Aldehyde dehydrogenase (phenylacetaldehyde, NAD) | H2O + NAD+ + Phenylacetaldehyde <-> 2 H+ + NADH + Phenylacetic acid | cytosol | 1.2.1.39, 1.2.1.5 | k141_43_18 | -
ALTRH: Altronate hydrolase | D-Altronate -> 2-Dehydro-3-deoxy-D-gluconate + H2O | cytosol | 4.2.1.7 | k141_16_18 | -
DDGLK: 2-dehydro-3-deoxygluconokinase | 2-Dehydro-3-deoxy-D-gluconate + ATP -> 2-Dehydro-3-deoxy-D-gluconate 6-phosphate + ADP + H+ | cytosol | 2.7.1.178, 2.7.1.45 | k141_22_23 or k141_33_26 | -
AMANK: N-acetyl-D-mannosamine kinase | N-Acetyl-D-mannosamine + ATP -> N-Acetyl-D-mannosamine 6-phosphate + ADP + H+ | cytosol | 2.7.1.60 | k141_113_2 or k141_49_6 | -
ARGDr: Arginine deiminase | L-Arginine + H2O -> L-Citrulline + Ammonium | cytosol | 3.5.3.6 | k141_140_37 | -
ASCBPL: L-ascorbate 6-phosphate lactonase | L-ascorbate-6-phosphate + H2O -> 3-keto-L-gulonate-6-phosphate + H+ | cytosol | 3.1.1.- | k141_149_59 | -
KG6PDC: 3-keto-L-gulonate 6-phosphate decarboxylase | 3-keto-L-gulonate-6-phosphate + H+ -> CO2 + L-Xylulose 5-phosphate | cytosol | 4.1.1.85 | k141_149_54 | -
X5PL3E: L-xylulose 5-phosphate 3-epimerase | L-Xylulose 5-phosphate -> L-Ribulose 5-phosphate | cytosol | 5.-.-.-, 5.1.3.22 | k141_149_53 | -
RBP4E: L-ribulose-phosphate 4-epimerase | L-Ribulose 5-phosphate <-> D-Xylulose 5-phosphate | cytosol | 5.1.3.4 | k141_124_7 or k141_149_52 | -
BGLA1: 6-phospho-beta-glucosidase | 6-Phospho-beta-D-glucosyl-(1,4)-D-glucose + H2O -> D-Glucose 6-phosphate + D-Glucose | cytosol | - | k141_198_26 or k141_49_56 or k141_49_57 | -
CYTDH: Cytidine hydrolase | Cytidine + H2O -> Cytosine + D-Ribose | cytosol | 3.2.2.3, 3.2.2.8 | k141_20_15 | -
DC6PH: Diacetylchitobiose-6-phosphate hydrolase | Diacetylchitobiose-6-phosphate + H2O -> N-Acetyl-D-glucosamine 6-phosphate + N-Acetyl-D-glucosamine | cytosol | - | k141_49_56 | -
DKGLCNR1: 2,5-diketo-D-gluconate reductase | 2,5-diketo-D-gluconate + H+ + NADPH -> 2-Dehydro-L-gulonate + NADP+ | cytosol | - | k141_127_14 or k141_153_25 or k141_198_13 or k141_89_117 | -
2DGULRx: 2-dehydro-L-gulonate reductase (NADH) | 2-Dehydro-L-gulonate + H+ + NADH -> L-Idonate + NAD+ | cytosol | - | k141_2_8 | -
2DGULRy: 2-dehydro-L-gulonate reductase (NADPH) | 2-Dehydro-L-gulonate + H+ + NADPH -> L-Idonate + NADP+ | cytosol | - | k141_2_8 | -
DKGLCNR2x: 2,5-diketo-D-gluconate reductase (NADH) | 2,5-diketo-D-gluconate + H+ + NADH -> 5-Dehydro-D-gluconate + NAD+ | cytosol | - | k141_2_8 | -
DKGLCNR2y: 2,5-diketo-D-gluconate reductase (NADPH) | 2,5-diketo-D-gluconate + H+ + NADPH -> 5-Dehydro-D-gluconate + NADP+ | cytosol | 1.1.1.215 | k141_2_8 | -
DRBK: Deoxyribokinase | ATP + Deoxyribose -> 2-Deoxy-D-ribose 5-phosphate + ADP + H+ | cytosol | 2.7.1.15 | k141_128_32 | -
DRPA: Deoxyribose-phosphate aldolase | 2-Deoxy-D-ribose 5-phosphate -> Acetaldehyde + Glyceraldehyde 3-phosphate | cytosol | 4.1.2.4 | k141_8_12 | -
ALDD2x: Aldehyde dehydrogenase (acetaldehyde, NAD) | Acetaldehyde + H2O + NAD+ -> Acetate + 2 H+ + NADH | cytosol | 1.2.1.3, 1.2.1.5 | k141_43_18 | -
ALDD2y: Aldehyde dehydrogenase (acetaldehyde, NADP) | Acetaldehyde + H2O + NADP+ -> Acetate + 2 H+ + NADPH | cytosol | 1.2.1.-, 1.2.1.4, 1.2.1.5 | k141_43_18 or k141_81_7 | -
DDPGALA: 2-dehydro-3-deoxy-6-phosphogalactonate aldolase | 2-Dehydro-3-deoxy-D-galactonate 6-phosphate <-> Glyceraldehyde 3-phosphate + Pyruvate | cytosol | 4.1.2.21, 4.1.2.55 | k141_33_27 | -
GAPP: Glyceraldehyde-3-phosphate phosphatase | Glyceraldehyde 3-phosphate + H2O -> D-Glyceraldehyde + Phosphate | cytosol | - | k141_22_40 | -
ALCD19: Alcohol dehydrogenase (glycerol) | D-Glyceraldehyde + H+ + NADH <-> Glycerol + NAD+ | cytosol | 1.1.1.21, 1.1.1.72 | k141_118_9 or k141_175_24 or k141_55_11 | -
GLYCDx: Glycerol dehydrogenase | Glycerol + NAD+ -> Dihydroxyacetone + H+ + NADH | cytosol | 1.1.1.6 | k141_72_12 | -
DHAPT: Dihydroxyacetone phosphotransferase | Dihydroxyacetone + Phosphoenolpyruvate -> Dihydroxyacetone phosphate + Pyruvate | cytosol | 2.7.1.121 | (k141_7_29 and k141_7_30) or (k141_68_52 and k141_68_53 and k141_7_29 and k141_7_30) or (k141_68_52 and k141_68_53 and k141_7_28 and k141_7_29 and k141_7_30) | -
G3PD2: Glycerol-3-phosphate dehydrogenase (NADP) | Glycerol 3-phosphate + NADP+ <-> Dihydroxyacetone phosphate + H+ + NADPH | cytosol | 1.1.1.94 | k141_168_16 or k141_49_34 | -
RMPA: Rhamnulose-1-phosphate aldolase | L-Rhamnulose 1-phosphate <-> Dihydroxyacetone phosphate + L-Lactaldehyde | cytosol | 4.1.2.19 | - | -
TGBPA: Tagatose-bisphosphate aldolase | D-Tagatose 1,6-biphosphate <-> Dihydroxyacetone phosphate + Glyceraldehyde 3-phosphate | cytosol | 4.1.2.40 | k141_27_6 or k141_72_21 | -
LCADi: Lactaldehyde dehydrogenase | H2O + L-Lactaldehyde + NAD+ -> 2 H+ + L-Lactate + NADH | cytosol | 1.2.1.22 | k141_43_18 | -
GLYK: Glycerol kinase | ATP + Glycerol -> ADP + Glycerol 3-phosphate + H+ | cytosol | 2.7.1.30 | k141_176_6 | -
G3PT: Glycerol-3-phosphatase | Glycerol 3-phosphate + H2O -> Glycerol + Phosphate | cytosol | 3.1.3.2, 3.1.3.21 | k141_116_78 or k141_168_47 | -
PPM2: Phosphopentomutase 2 (deoxyribose) | 2-Deoxy-D-ribose 1-phosphate <-> 2-Deoxy-D-ribose 5-phosphate | cytosol | 5.4.2.7 | k141_8_18 | -
F1PP: D-fructose 1-phosphate phosphatase | D-Fructose 1-phosphate + H2O -> D-Fructose + Phosphate | cytosol | - | k141_149_25 | -
FFSD: Beta-fructofuranosidase | H2O + Sucrose 6-phosphate -> D-Fructose + D-Glucose 6-phosphate | cytosol | 3.2.1.26 | k141_182_3 | -
FRUK: Fructose-1-phosphate kinase | ATP + D-Fructose 1-phosphate -> ADP + D-Fructose 1,6-bisphosphate + H+ | cytosol | 2.7.1.56 | k141_114_14 or k141_72_20 | -
G2PP: Glycerol-2-phosphate phosphatase | Glycerol 2-phosphate + H2O -> Glycerol + Phosphate | cytosol | 3.1.3.19 | k141_180_50 | -
GALCTD: Galactarate dehydratase | D-Galactarate -> 5-Dehydro-4-deoxy-D-glucarate + H2O | cytosol | 4.2.1.42 | k141_16_18 | -
GLCRAL: 5-dehydro-4-deoxyglucarate aldolase | 5-Dehydro-4-deoxy-D-glucarate -> 2-Hydroxy-3-oxopropanoate + Pyruvate | cytosol | 4.1.2.20 | - | -
TRSARr: Tartronate semialdehyde reductase | 2-Hydroxy-3-oxopropanoate + H+ + NADH <-> (R)-Glycerate + NAD+ | cytosol | 1.1.1.60 | k141_68_49 | -
GALCTND: Galactonate dehydratase | D-Galactonate -> 2-Dehydro-3-deoxy-D-galactonate + H2O | cytosol | 4.2.1.140, 4.2.1.6 | - | -
DDGALK: 2-dehydro-3-deoxygalactonokinase | 2-Dehydro-3-deoxy-D-galactonate + ATP -> 2-Dehydro-3-deoxy-D-galactonate 6-phosphate + ADP + H+ | cytosol | 2.7.1.178, 2.7.1.58 | - | -
GALS3: A-galactosidase (melibiose) | H2O + Melibiose -> D-Galactose + D-Glucose | cytosol | 3.2.1.22 | k141_114_29 | -
GALKr: Galactokinase | ATP + D-Galactose <-> ADP + Alpha-D-Galactose 1-phosphate + H+ | cytosol | 2.7.1.6 | k141_196_22 or k141_55_22 | -
GGGABAH: Gamma-glutamyl-gamma-aminobutyric acid hydrolase | Gamma-glutamyl-gamma aminobutyric acid + H2O -> 4-Aminobutanoate + L-Glutamate | cytosol | 3.5.1.94 | k141_149_38 | -
GGPTRCS: Gamma glutamyl putrescine synthase | ATP + L-Glutamate + Putrescine -> ADP + Gamma-glutamyl-putrescine + H+ + Phosphate | cytosol | 6.3.1.11 | k141_119_8 | -
GGPTRCO: Gamma glutamyl putrescine oxidase | Gamma-glutamyl-putrescine + H2O + O2 -> Gamma-glutamyl-gamma-butyraldehyde + Hydrogen peroxide + Ammonium | cytosol | - | - | -
GLTPD: Galactitol-1-phosphate dehydrogenase | Galactitol 1-phosphate + NAD+ <-> H+ + NADH + D-Tagatose 6-phosphate | cytosol | 1.1.1.251 | k141_24_2 | -
PFK_2: Phosphofructokinase | ATP + D-Tagatose 6-phosphate -> ADP + H+ + D-Tagatose 1,6-biphosphate | cytosol | 2.7.1.11, 2.7.1.144, 2.7.1.56 | k141_114_14 or k141_58_2 or k141_72_20 | -
GUI1: Glucuronate isomerase (D-glucuronate) | D-Glucuronate <-> D-Fructuronate | cytosol | 5.3.1.12 | k141_16_17 | -
GUI2: Glucuronate isomerase (D-galacturonate) | D-Galacturonate <-> D-Tagaturonate | cytosol | 5.3.1.12 | k141_16_17 | -
TAGURr: Tagaturonate reductase | D-Altronate + NAD+ <-> H+ + NADH + D-Tagaturonate | cytosol | 1.1.1.58 | k141_16_19 or k141_16_20 | -
HPYRRx: Hydroxypyruvate reductase (NADH) | H+ + Hydroxypyruvate + NADH -> (R)-Glycerate + NAD+ | cytosol | 1.1.1.26, 1.1.1.29, 1.1.1.81 | k141_185_10 or k141_191_24 or k141_2_8 | -
HPYRRy: Hydroxypyruvate reductase (NADPH) | H+ + Hydroxypyruvate + NADPH -> (R)-Glycerate + NADP+ | cytosol | 1.1.1.79, 1.1.1.81 | k141_2_8 | -
LACZ: B-galactosidase | H2O + Lactose -> D-Galactose + D-Glucose | cytosol | 3.2.1.108, 3.2.1.23 | k141_114_30 or k141_37_7 or k141_80_20 | -
LACZpp: B-galactosidase | H2O + Lactose -> D-Galactose + D-Glucose | periplasm | 3.2.1.108, 3.2.1.23 | k141_37_7 | -
MANPGH: 2-O-alpha-mannosyl-6-phosphate-D-glycerate hydrolase | H2O + 2(alpha-D-Mannosyl-6-phosphate)-D-glycerate -> (R)-Glycerate + D-Mannose 6-phosphate | cytosol | 3.2.1.170 | k141_16_7 | -
MN6PP: Mannose 6-phosphate phosphatase | H2O + D-Mannose 6-phosphate -> D-Mannose + Phosphate | cytosol | - | k141_116_78 or k141_149_25 or k141_22_40 | -
HEX4: Hexokinase (D-mannose:ATP) | ATP + D-Mannose -> ADP + H+ + D-Mannose 6-phosphate | cytosol | 2.7.1.1, 2.7.1.7 | k141_49_6 | -
PMANM: Phosphomannomutase | D-Mannose 1-phosphate <-> D-Mannose 6-phosphate | cytosol | 5.4.2.8 | k141_152_10 or k141_196_4 or k141_49_60 or k141_78_30 | -
MBCOAi: 3-Methylbutanoyl-CoA:(acceptor) 2,3-oxidoreductase | FAD + Isovaleryl-CoA <-> 3-Methylbut-2-enoyl-CoA + FADH2 | cytosol | 1.3.8.4, 1.3.8.7, 1.3.99.10 | - | -
MLTG5: Maltodextrin glucosidase (maltoheptaose) | H2O + Maltoheptaose -> D-Glucose + Maltohexaose | cytosol | 3.2.1.20 | k141_172_46 or k141_21_10 | -
MLTG4: Maltodextrin glucosidase (maltohexaose) | H2O + Maltohexaose -> D-Glucose + Maltopentaose | cytosol | 3.2.1.20 | k141_172_46 or k141_21_10 | -
MLTG3: Maltodextrin glucosidase (maltopentaose) | H2O + Maltopentaose -> D-Glucose + Maltotetraose | cytosol | 3.2.1.20, 3.2.1.74 | k141_172_46 or k141_21_10 | -
MLTG2: Maltodextrin glucosidase (maltotetraose) | H2O + Maltotetraose -> D-Glucose + Maltotriose | cytosol | - | k141_172_46 or k141_21_10 | -
MLTG1: Maltodextrin glucosidase (maltotriose) | H2O + Maltotriose -> D-Glucose + Maltose | cytosol | 3.2.1.20 | k141_172_46 or k141_21_10 | -
MTI: Maltose trehalose isomerase | Trehalose <-> Maltose | cytosol | 5.4.99.16 | k141_129_16 or k141_172_11 or k141_21_10 | -
MMCD: Methylmalonyl-CoA decarboxylase | H+ + (S)-Methylmalonyl-CoA -> CO2 + Propanoyl-CoA | cytosol | 4.1.1.41, 4.1.1.9 | - | -
PCNO: Propanoyl-CoA:NADP+ 2-oxidoreductase | NADP+ + Propanoyl-CoA <-> H+ + NADPH + Propenoyl-CoA | cytosol | 1.3.1.-, 1.3.1.84 | k141_175_24 | -
PTA2: Phosphate acetyltransferase | Phosphate + Propanoyl-CoA -> CoA + Propanoyl phosphate | cytosol | 2.3.1.222, 2.3.1.8 | k141_175_7 | -
PPAKr: Propionate kinase | ADP + Propanoyl phosphate <-> ATP + Propionate (n-C3:0) | cytosol | 2.7.2.15 | k141_127_25 | -
OBTFL: 2-Oxobutanoate formate lyase | 2-Oxobutanoate + CoA -> Formate + Propanoyl-CoA | cytosol | 2.3.1.54 | k141_89_36 or k141_89_37 or (k141_89_36 and k141_89_37) | -
PGLYCP: Phosphoglycolate phosphatase | 2-Phosphoglycolate + H2O -> Glycolate + Phosphate | cytosol | 3.1.3.18 | k141_7_38 or k141_91_3 | -
GLYCTO2: Glycolate oxidase | Glycolate + Ubiquinone-8 -> Glyoxylate + Ubiquinol-8 | cytosol | - | k141_116_56 | -
GLYCTO3: Glycolate oxidase | Glycolate + Menaquinone 8 -> Glyoxylate + Menaquinol 8 | cytosol | - | k141_116_56 | -
GLYCTO4: Glycolate oxidase | 2-Demethylmenaquinone 8 + Glycolate -> 2-Demethylmenaquinol 8 + Glyoxylate | cytosol | - | k141_116_56 | -
PPDOy: Propane-1,2-diol:NADP+ 1-oxidoreductase | H+ + D-Lactaldehyde + NADPH -> (R)-Propane-1,2-diol + NADP+ | cytosol | 1.1.1 | k141_153_25 or k141_89_117 | -
RMI: L-rhamnose isomerase | L-Rhamnose <-> L-Rhamnulose | cytosol | 5.3.1.14 | - | -
RMK: Rhamnulokinase | ATP + L-Rhamnulose -> ADP + H+ + L-Rhamnulose 1-phosphate | cytosol | 2.7.1.5 | k141_180_10 | -
SUCR: Sucrose hydrolyzing enzyme | H2O + Sucrose -> D-Fructose + D-Glucose | cytosol | 2.4.1.10, 2.4.1.4, 2.4.1.9, 3.2.1.10, 3.2.1.20, 3.2.1.26, 3.2.1.48 | k141_172_11 or k141_182_3 or k141_21_10 | -
TRE6PH: Trehalose-6-phosphate hydrolase | H2O + Alpha,alpha'-Trehalose 6-phosphate -> D-Glucose 6-phosphate + D-Glucose | cytosol | 3.2.1.122, 3.2.1.93 | k141_129_16 or k141_21_10 | -
UDPG4E: UDPglucose 4-epimerase | UDPglucose <-> UDPgalactose | cytosol | 5.1.3.2 | k141_150_4 or k141_163_11 | -
URIH: Uridine hydrolase | H2O + Uridine -> D-Ribose + Uracil | cytosol | 3.2.2.3 | k141_20_15 | -
XYLI1: Xylose isomerase | D-Xylose <-> D-Xylulose | cytosol | 5.3.1.5 | - | -
XYLK: Xylulokinase | ATP + D-Xylulose -> ADP + H+ + D-Xylulose 5-phosphate | cytosol | 2.7.1.17 | k141_192_30 | -